Pathway: Biosynthesis of amino acids - Pseudomonas sp. HS6
KEGG pathway pshs01230
Organism: Pseudomonas sp. HS6 (Prokaryotes > Bacteria > other Gammaproteobacteria > Pseudomonas)
Genes are placed on KEGG's reference pathway by orthology. The organism may not use every step.
Class: Pathway map

## Valine/isoleucine biosynthesis, pyruvate => valine / 2-oxobutanoate => isoleucine (module M00019, complete in this genome)
Step 1: Pyruvate => (S)-2-Acetolactate. (S)-2-Acetolactate + CO2 <=> 2 Pyruvate (R00226, EC 2.2.1.6). Catalysed by acetolactate synthase I/II/III large subunit: JJN09_13850, JJN09_21620; acetolactate synthase I/III small subunit: ilvN (JJN09_21615).
Step 2: (S)-2-Acetolactate <=> 3-Hydroxy-3-methyl-2-oxobutanoic acid (R05071, EC 1.1.1.86). Catalysed by ketol-acid reductoisomerase: ilvC (JJN09_21610).
Step 3: 3-Hydroxy-3-methyl-2-oxobutanoic acid => (R)-2,3-Dihydroxy-3-methylbutanoate. (R)-2,3-Dihydroxy-3-methylbutanoate + NADP+ <=> 3-Hydroxy-3-methyl-2-oxobutanoic acid + NADPH + H+ (R04440, EC 1.1.1.86). Catalysed by ketol-acid reductoisomerase: ilvC.
- Alternative to steps 2-3: (S)-2-Acetolactate => (R)-2,3-Dihydroxy-3-methylbutanoate. (R)-2,3-Dihydroxy-3-methylbutanoate + NADP+ <=> (S)-2-Acetolactate + NADPH + H+ (R04439, EC 1.1.1.86). Catalysed by ketol-acid reductoisomerase: ilvC.
Step 4: (R)-2,3-Dihydroxy-3-methylbutanoate => 3-Methyl-2-oxobutanoic acid. (R)-2,3-Dihydroxy-3-methylbutanoate <=> 3-Methyl-2-oxobutanoic acid + H2O (R04441, EC 4.2.1.9). Catalysed by dihydroxy-acid dehydratase: ilvD (JJN09_21390).
Step 5: 3-Methyl-2-oxobutanoic acid <=> L-Valine. L-Valine + 2-Oxoglutarate <=> 3-Methyl-2-oxobutanoic acid + L-Glutamate (R01214, EC 2.6.1.42). Catalysed by branched-chain amino acid aminotransferase: JJN09_08490.
Step 6: New starting compound: 2-Oxobutanoate => (S)-2-Aceto-2-hydroxybutanoate. Pyruvate + 2-Oxobutanoate <=> (S)-2-Aceto-2-hydroxybutanoate + CO2 (R08648, EC 2.2.1.6). Catalysed by acetolactate synthase I/II/III large subunit: JJN09_13850, JJN09_21620; acetolactate synthase I/III small subunit: ilvN.
Step 7: (S)-2-Aceto-2-hydroxybutanoate <=> (R)-3-Hydroxy-3-methyl-2-oxopentanoate (R05069, EC 1.1.1.86). Catalysed by ketol-acid reductoisomerase: ilvC.
Step 8: (R)-3-Hydroxy-3-methyl-2-oxopentanoate => (R)-2,3-Dihydroxy-3-methylpentanoate. (R)-2,3-Dihydroxy-3-methylpentanoate + NADP+ <=> (R)-3-Hydroxy-3-methyl-2-oxopentanoate + NADPH + H+ (R05068, EC 1.1.1.86). Catalysed by ketol-acid reductoisomerase: ilvC.
Step 9: (R)-2,3-Dihydroxy-3-methylpentanoate => (S)-3-Methyl-2-oxopentanoic acid. (R)-2,3-Dihydroxy-3-methylpentanoate <=> (S)-3-Methyl-2-oxopentanoic acid + H2O (R05070, EC 4.2.1.9). Catalysed by dihydroxy-acid dehydratase: ilvD.
Step 10: (S)-3-Methyl-2-oxopentanoic acid <=> L-Isoleucine. L-Isoleucine + 2-Oxoglutarate <=> (S)-3-Methyl-2-oxopentanoic acid + L-Glutamate (R02199, EC 2.6.1.42). Catalysed by branched-chain amino acid aminotransferase: JJN09_08490.

## Lysine biosynthesis, succinyl-DAP pathway, aspartate => lysine (module M00016, complete in this genome)
Step 1: L-Aspartate => 4-Phospho-L-aspartate. ATP + L-Aspartate <=> ADP + 4-Phospho-L-aspartate (R00480, EC 2.7.2.4). Catalysed by aspartate kinase: JJN09_14870.
Step 2: 4-Phospho-L-aspartate => L-Aspartate 4-semialdehyde. L-Aspartate 4-semialdehyde + Orthophosphate + NADP+ <=> 4-Phospho-L-aspartate + NADPH + H+ (R02291, EC 1.2.1.11). Catalysed by aspartate-semialdehyde dehydrogenase: asd (JJN09_23515).
Step 3: L-Aspartate 4-semialdehyde => (2S,4S)-4-Hydroxy-2,3,4,5-tetrahydrodipicolinate. L-Aspartate 4-semialdehyde + Pyruvate <=> (2S,4S)-4-Hydroxy-2,3,4,5-tetrahydrodipicolinate + H2O (R10147, EC 4.3.3.7). Catalysed by 4-hydroxy-tetrahydrodipicolinate synthase: JJN09_00505, JJN09_00785.
Step 4: (2S,4S)-4-Hydroxy-2,3,4,5-tetrahydrodipicolinate => 2,3,4,5-Tetrahydrodipicolinate. 2,3,4,5-Tetrahydrodipicolinate + NAD+ + H2O <=> (2S,4S)-4-Hydroxy-2,3,4,5-tetrahydrodipicolinate + NADH + H+ (R04198, EC 1.17.1.8). Catalysed by 4-hydroxy-tetrahydrodipicolinate reductase: dapB (JJN09_03530). Alternatively: 2,3,4,5-Tetrahydrodipicolinate + NADP+ + H2O <=> (2S,4S)-4-Hydroxy-2,3,4,5-tetrahydrodipicolinate + NADPH + H+ (R04199, EC 1.17.1.8). Catalysed by 4-hydroxy-tetrahydrodipicolinate reductase: dapB.
Step 5: 2,3,4,5-Tetrahydrodipicolinate => N-Succinyl-2-L-amino-6-oxoheptanedioate. Succinyl-CoA + 2,3,4,5-Tetrahydrodipicolinate + H2O <=> CoA + N-Succinyl-2-L-amino-6-oxoheptanedioate (R04365, EC 2.3.1.117). Catalysed by 2,3,4,5-tetrahydropyridine-2,6-dicarboxylate N-succinyltransferase: dapD (JJN09_01895).
Step 6: N-Succinyl-2-L-amino-6-oxoheptanedioate => N-Succinyl-LL-2,6-diaminoheptanedioate. N-Succinyl-LL-2,6-diaminoheptanedioate + 2-Oxoglutarate <=> N-Succinyl-2-L-amino-6-oxoheptanedioate + L-Glutamate (R04475, EC 2.6.1.17). Catalysed by acetylornithine/N-succinyldiaminopimelate aminotransferase: JJN09_20445, JJN09_28210; N-succinyldiaminopimelate aminotransferase: dapC (JJN09_01870).
Step 7: N-Succinyl-LL-2,6-diaminoheptanedioate => LL-2,6-Diaminoheptanedioate. N-Succinyl-LL-2,6-diaminoheptanedioate + H2O <=> Succinate + LL-2,6-Diaminoheptanedioate (R02734, EC 3.5.1.18). Catalysed by succinyl-diaminopimelate desuccinylase: dapE (JJN09_01920).
Step 8: LL-2,6-Diaminoheptanedioate <=> meso-2,6-Diaminoheptanedioate (R02735, EC 5.1.1.7). Catalysed by diaminopimelate epimerase: JJN09_10000, dapF (JJN09_18965).
Step 9: meso-2,6-Diaminoheptanedioate => L-Lysine. meso-2,6-Diaminoheptanedioate <=> L-Lysine + CO2 (R00451, EC 4.1.1.20). Catalysed by diaminopimelate decarboxylase: lysA (JJN09_10070), JJN09_12565, lysA (JJN09_18960).

## Histidine biosynthesis, PRPP => histidine (module M00026, complete in this genome)
Step 1: 5-Phospho-alpha-D-ribose 1-diphosphate => 1-(5-Phospho-D-ribosyl)-ATP. 1-(5-Phospho-D-ribosyl)-ATP + Diphosphate <=> ATP + 5-Phospho-alpha-D-ribose 1-diphosphate (R01071, EC 2.4.2.17). Catalysed by ATP phosphoribosyltransferase: JJN09_02980; ATP phosphoribosyltransferase regulatory subunit: JJN09_15830.
Step 2: 1-(5-Phospho-D-ribosyl)-ATP => Phosphoribosyl-AMP. 1-(5-Phospho-D-ribosyl)-ATP + H2O <=> Phosphoribosyl-AMP + Diphosphate (R04035, EC 3.6.1.31). Catalysed by phosphoribosyl-ATP pyrophosphohydrolase: JJN09_16565.
Step 3: Phosphoribosyl-AMP => 5-(5-Phospho-D-ribosylaminoformimino)-1-(5-phosphoribosyl)-imidazole-4-carboxamide. Phosphoribosyl-AMP + H2O <=> 5-(5-Phospho-D-ribosylaminoformimino)-1-(5-phosphoribosyl)-imidazole-4-carboxamide (R04037, EC 3.5.4.19). Catalysed by phosphoribosyl-AMP cyclohydrolase: hisI (JJN09_16560).
Step 4: 5-(5-Phospho-D-ribosylaminoformimino)-1-(5-phosphoribosyl)-imidazole-4-carboxamide <=> N-(5'-Phospho-D-1'-ribulosylformimino)-5-amino-1-(5''-phospho-D-ribosyl)-4-imidazolecarboxamide (R04640, EC 5.3.1.16). Catalysed by phosphoribosylformimino-5-aminoimidazole carboxamide ribotide isomerase: hisA (JJN09_25275).
Step 5: N-(5'-Phospho-D-1'-ribulosylformimino)-5-amino-1-(5''-phospho-D-ribosyl)-4-imidazolecarboxamide => D-erythro-1-(Imidazol-4-yl)glycerol 3-phosphate. N-(5'-Phospho-D-1'-ribulosylformimino)-5-amino-1-(5''-phospho-D-ribosyl)-4-imidazolecarboxamide + L-Glutamine <=> D-erythro-1-(Imidazol-4-yl)glycerol 3-phosphate + 1-(5'-Phosphoribosyl)-5-amino-4-imidazolecarboxamide + L-Glutamate (R04558, EC 4.3.2.10). Catalysed by imidazole glycerol-phosphate synthase subunit HisF: hisF (JJN09_25270); imidazole glycerol-phosphate synthase subunit HisH: hisH (JJN09_25285).
Step 6: D-erythro-1-(Imidazol-4-yl)glycerol 3-phosphate => 3-(Imidazol-4-yl)-2-oxopropyl phosphate. D-erythro-1-(Imidazol-4-yl)glycerol 3-phosphate <=> 3-(Imidazol-4-yl)-2-oxopropyl phosphate + H2O (R03457, EC 4.2.1.19). Catalysed by imidazoleglycerol-phosphate dehydratase: hisB (JJN09_25290).
Step 7: 3-(Imidazol-4-yl)-2-oxopropyl phosphate => L-Histidinol phosphate. L-Histidinol phosphate + 2-Oxoglutarate <=> 3-(Imidazol-4-yl)-2-oxopropyl phosphate + L-Glutamate (R03243, EC 2.6.1.9). Catalysed by histidinol-phosphate aminotransferase: JJN09_02970, JJN09_17610.
Step 8: L-Histidinol phosphate => L-Histidinol. L-Histidinol phosphate + H2O <=> L-Histidinol + Orthophosphate (R03013, EC 3.1.3.15). Catalysed by histidinol-phosphatase: JJN09_21490, JJN09_28610.
Step 9: L-Histidinol => L-Histidinal. L-Histidinol + NAD+ <=> L-Histidinal + NADH + H+ (R03012, EC 1.1.1.23). Catalysed by histidinol dehydrogenase: hisD (JJN09_02975).
Step 10: L-Histidinal => L-Histidine. L-Histidinal + H2O + NAD+ <=> L-Histidine + NADH + H+ (R01163, EC 1.1.1.23). Catalysed by histidinol dehydrogenase: hisD.

## Shikimate pathway, phosphoenolpyruvate + erythrose-4P => chorismate (module M00022, complete in this genome)
Step 1: Phosphoenolpyruvate + D-Erythrose 4-phosphate => 2-Dehydro-3-deoxy-D-arabino-heptonate 7-phosphate. Phosphoenolpyruvate + D-Erythrose 4-phosphate + H2O <=> 2-Dehydro-3-deoxy-D-arabino-heptonate 7-phosphate + Orthophosphate (R01826, EC 2.5.1.54). Catalysed by 3-deoxy-7-phosphoheptulonate synthase: JJN09_04440, JJN09_17905, JJN09_17995.
Step 2: 2-Dehydro-3-deoxy-D-arabino-heptonate 7-phosphate => 3-Dehydroquinate. 2-Dehydro-3-deoxy-D-arabino-heptonate 7-phosphate <=> 3-Dehydroquinate + Orthophosphate (R03083, EC 4.2.3.4). Catalysed by 3-dehydroquinate synthase: JJN09_05350, aroB (JJN09_16425).
Step 3: 3-Dehydroquinate => 3-Dehydroshikimate. 3-Dehydroquinate <=> 3-Dehydroshikimate + H2O (R03084, EC 4.2.1.10). Catalysed by 3-dehydroquinate dehydratase II: aroQ (JJN09_15355), aroQ (JJN09_22225).
Step 4: 3-Dehydroshikimate => Shikimate. Shikimate + NADP+ <=> 3-Dehydroshikimate + NADPH + H+ (R02413, EC 1.1.1.25). Catalysed by shikimate dehydrogenase: JJN09_09645, aroE (JJN09_26060).
Step 5: Shikimate => Shikimate 3-phosphate. ATP + Shikimate <=> ADP + Shikimate 3-phosphate (R02412, EC 2.7.1.71). Catalysed by shikimate kinase: aroK (JJN09_16430).
Step 6: Shikimate 3-phosphate => 5-O-(1-Carboxyvinyl)-3-phosphoshikimate. Phosphoenolpyruvate + Shikimate 3-phosphate <=> Orthophosphate + 5-O-(1-Carboxyvinyl)-3-phosphoshikimate (R03460, EC 2.5.1.19). Catalysed by cyclohexadieny/prephenate dehydrogenase / 3-phosphoshikimate 1-carboxyvinyltransferase: JJN09_17615.
Step 7: 5-O-(1-Carboxyvinyl)-3-phosphoshikimate => Chorismate. 5-O-(1-Carboxyvinyl)-3-phosphoshikimate <=> Chorismate + Orthophosphate (R01714, EC 4.2.3.5). Catalysed by chorismate synthase: aroC (JJN09_28805).

## Tryptophan biosynthesis, chorismate => tryptophan (module M00023, complete in this genome)
Step 1: Chorismate => Anthranilate. Chorismate + Ammonia <=> Anthranilate + Pyruvate + H2O (R00985, EC 4.1.3.27). Catalysed by anthranilate synthase component I: JJN09_20195; anthranilate synthase component II: JJN09_20185. Alternatively: Chorismate + L-Glutamine <=> Anthranilate + Pyruvate + L-Glutamate (R00986, EC 4.1.3.27). Catalysed by anthranilate synthase component I: JJN09_20195; anthranilate synthase component II: JJN09_20185.
Step 2: Anthranilate => N-(5-Phospho-D-ribosyl)anthranilate. N-(5-Phospho-D-ribosyl)anthranilate + Diphosphate <=> Anthranilate + 5-Phospho-alpha-D-ribose 1-diphosphate (R01073, EC 2.4.2.18). Catalysed by anthranilate phosphoribosyltransferase: trpD (JJN09_20180).
Step 3: N-(5-Phospho-D-ribosyl)anthranilate <=> 1-(2-Carboxyphenylamino)-1-deoxy-D-ribulose 5-phosphate (R03509, EC 5.3.1.24). Catalysed by phosphoribosylanthranilate isomerase: JJN09_23535.
Step 4: 1-(2-Carboxyphenylamino)-1-deoxy-D-ribulose 5-phosphate => Indoleglycerol phosphate. 1-(2-Carboxyphenylamino)-1-deoxy-D-ribulose 5-phosphate <=> Indoleglycerol phosphate + CO2 + H2O (R03508, EC 4.1.1.48). Catalysed by indole-3-glycerol phosphate synthase: trpC (JJN09_20175).
Step 5: Indoleglycerol phosphate => L-Tryptophan. L-Serine + Indoleglycerol phosphate <=> L-Tryptophan + D-Glyceraldehyde 3-phosphate + H2O (R02722, EC 4.2.1.20). Catalysed by tryptophan synthase alpha chain: JJN09_26455; tryptophan synthase beta chain: trpB (JJN09_26450).

## Ornithine biosynthesis, glutamate => ornithine (module M00028, complete in this genome)
Step 1: L-Glutamate => N-Acetyl-L-glutamate. Acetyl-CoA + L-Glutamate <=> CoA + N-Acetyl-L-glutamate (R00259, EC 2.3.1.1). Catalysed by glutamate N-acetyltransferase / amino-acid N-acetyltransferase: argJ (JJN09_14075); amino-acid N-acetyltransferase: argA (JJN09_18570).
Step 2: N-Acetyl-L-glutamate => N-Acetyl-L-glutamate 5-phosphate. ATP + N-Acetyl-L-glutamate <=> ADP + N-Acetyl-L-glutamate 5-phosphate (R02649, EC 2.7.2.8). Catalysed by acetylglutamate kinase: argB (JJN09_19290).
Step 3: N-Acetyl-L-glutamate 5-phosphate => N-Acetyl-L-glutamate 5-semialdehyde. N-Acetyl-L-glutamate 5-semialdehyde + Orthophosphate + NADP+ <=> N-Acetyl-L-glutamate 5-phosphate + NADPH + H+ (R03443, EC 1.2.1.38). Catalysed by N-acetyl-gamma-glutamyl-phosphate reductase: JJN09_20120.
Step 4: N-Acetyl-L-glutamate 5-semialdehyde => N-Acetylornithine. N-Acetylornithine + 2-Oxoglutarate <=> N-Acetyl-L-glutamate 5-semialdehyde + L-Glutamate (R02283, EC 2.6.1.11). Catalysed by acetylornithine/N-succinyldiaminopimelate aminotransferase: JJN09_20445, JJN09_28210.
Step 5: N-Acetylornithine => L-Ornithine. N-Acetylornithine + H2O <=> Acetate + L-Ornithine (R00669, EC 3.5.1.16). Catalysed by acetylornithine deacetylase: argE (JJN09_07490), argE (JJN09_18575). Alternatively: N-Acetylornithine + L-Glutamate <=> L-Ornithine + N-Acetyl-L-glutamate (R02282, EC 2.3.1.35). Catalysed by glutamate N-acetyltransferase / amino-acid N-acetyltransferase: argJ.

## Glycolysis, core module involving three-carbon compounds (module M00002, complete in this genome)
Step 1: Glycerone phosphate <=> D-Glyceraldehyde 3-phosphate. D-Glyceraldehyde 3-phosphate <=> Glycerone phosphate (R01015, EC 5.3.1.1). Catalysed by triosephosphate isomerase (TIM): JJN09_03480.
Step 2: D-Glyceraldehyde 3-phosphate <=> 3-Phospho-D-glyceroyl phosphate. D-Glyceraldehyde 3-phosphate + Orthophosphate + NAD+ <=> 3-Phospho-D-glyceroyl phosphate + NADH + H+ (R01061, EC 1.2.1.12). Catalysed by glyceraldehyde 3-phosphate dehydrogenase (phosphorylating): JJN09_10745, gap (JJN09_14335).
Step 3: 3-Phospho-D-glyceroyl phosphate <=> 3-Phospho-D-glycerate. ATP + 3-Phospho-D-glycerate <=> ADP + 3-Phospho-D-glyceroyl phosphate (R01512, EC 2.7.2.3). Catalysed by phosphoglycerate kinase: JJN09_20930.
Step 4: 3-Phospho-D-glycerate <=> 2-Phospho-D-glycerate. 2-Phospho-D-glycerate <=> 3-Phospho-D-glycerate (R01518, EC 5.4.2.12). Catalysed by 2,3-bisphosphoglycerate-independent phosphoglycerate mutase: JJN09_25240.
Step 5: 2-Phospho-D-glycerate <=> Phosphoenolpyruvate. 2-Phospho-D-glycerate <=> Phosphoenolpyruvate + H2O (R00658, EC 4.2.1.11). Catalysed by enolase 1/2/3: eno (JJN09_01755).
Step 6: Phosphoenolpyruvate => Pyruvate. ATP + Pyruvate <=> ADP + Phosphoenolpyruvate (R00200, EC 2.7.1.40). Catalysed by pyruvate kinase: pyk (JJN09_13955), pyk (JJN09_24660).

## Threonine biosynthesis, aspartate => homoserine => threonine (module M00018, complete in this genome)
Step 1: L-Aspartate => 4-Phospho-L-aspartate. Reaction R00480 (JJN09_14870), as in step 1 of module M00016.
Step 2: 4-Phospho-L-aspartate => L-Aspartate 4-semialdehyde. Reaction R02291 (asd), as in step 2 of module M00016.
Step 3: L-Aspartate 4-semialdehyde => L-Homoserine. L-Homoserine + NAD+ <=> L-Aspartate 4-semialdehyde + NADH + H+ (R01773, EC 1.1.1.3). Catalysed by homoserine dehydrogenase: JJN09_02210. Alternatively: L-Homoserine + NADP+ <=> L-Aspartate 4-semialdehyde + NADPH + H+ (R01775, EC 1.1.1.3). Catalysed by homoserine dehydrogenase: JJN09_02210.
Step 4: L-Homoserine => O-Phospho-L-homoserine. ATP + L-Homoserine <=> ADP + O-Phospho-L-homoserine (R01771, EC 2.7.1.39). Catalysed by phosphoserine / homoserine phosphotransferase: thrH (JJN09_27340); homoserine kinase type II: JJN09_26230.
Step 5: O-Phospho-L-homoserine => L-Threonine. O-Phospho-L-homoserine + H2O <=> L-Threonine + Orthophosphate (R01466, EC 4.2.3.1). Catalysed by threonine synthase: JJN09_02205.

## Pentose phosphate pathway, non-oxidative phase, fructose-6P => ribose-5P (module M00007, complete in this genome)
Step 1: D-Fructose 6-phosphate + D-Glyceraldehyde 3-phosphate <=> D-Erythrose 4-phosphate + D-Xylulose 5-phosphate (R01067, EC 2.2.1.1). Catalysed by transketolase: tkt (JJN09_20940).
Step 2: D-Erythrose 4-phosphate + D-Fructose 6-phosphate <=> Sedoheptulose 7-phosphate + D-Glyceraldehyde 3-phosphate. Sedoheptulose 7-phosphate + D-Glyceraldehyde 3-phosphate <=> D-Erythrose 4-phosphate + D-Fructose 6-phosphate (R08575, EC 2.2.1.2). Catalysed by transaldolase: tal (JJN09_10655).
Step 3: Sedoheptulose 7-phosphate + D-Glyceraldehyde 3-phosphate <=> D-Ribose 5-phosphate + D-Xylulose 5-phosphate (R01641, EC 2.2.1.1). Catalysed by transketolase: tkt.
Step 4: D-Xylulose 5-phosphate <=> D-Ribulose 5-phosphate. D-Ribulose 5-phosphate <=> D-Xylulose 5-phosphate (R01529, EC 5.1.3.1). Catalysed by ribulose-phosphate 3-epimerase: rpe (JJN09_20205).
Step 5: D-Ribulose 5-phosphate <=> D-Ribose 5-phosphate. D-Ribose 5-phosphate <=> D-Ribulose 5-phosphate (R01056, EC 5.3.1.6). Catalysed by ribose 5-phosphate isomerase A: rpiA (JJN09_21505).

## Serine biosynthesis, glycerate-3P => serine (module M00020, complete in this genome)
Step 1: 3-Phospho-D-glycerate <=> 3-Phosphonooxypyruvate. 3-Phospho-D-glycerate + NAD+ <=> 3-Phosphonooxypyruvate + NADH + H+ (R01513, EC 1.1.1.95). Catalysed by D-3-phosphoglycerate dehydrogenase / 2-oxoglutarate reductase: serA (JJN09_21530).
Step 2: 3-Phosphonooxypyruvate <=> O-Phospho-L-serine. O-Phospho-L-serine + 2-Oxoglutarate <=> 3-Phosphonooxypyruvate + L-Glutamate (R04173, EC 2.6.1.52). Catalysed by phosphoserine aminotransferase: serC (JJN09_17600).
Step 3: O-Phospho-L-serine => L-Serine. O-Phospho-L-serine + H2O <=> L-Serine + Orthophosphate (R00582, EC 3.1.3.3). Catalysed by phosphoserine phosphatase: serB (JJN09_15955); phosphoserine / homoserine phosphotransferase: thrH.

## Phenylalanine biosynthesis, chorismate => phenylpyruvate => phenylalanine (module M00024, complete in this genome)
Step 1: Chorismate <=> Prephenate (R01715, EC 5.4.99.5). Catalysed by chorismate mutase: JJN09_08775; chorismate mutase / prephenate dehydratase: pheA (JJN09_17605).
Step 2: Prephenate => Phenylpyruvate. Prephenate <=> Phenylpyruvate + H2O + CO2 (R01373, EC 4.2.1.51, 4.2.1.91). Catalysed by cyclohexadienyl dehydratase: JJN09_10210; chorismate mutase / prephenate dehydratase: pheA.
Step 3: Phenylpyruvate => L-Phenylalanine. L-Phenylalanine + 2-Oxoglutarate <=> Phenylpyruvate + L-Glutamate (R00694, EC 2.6.1.1, 2.6.1.57, 2.6.1.9). Catalysed by aspartate aminotransferase: JJN09_29175; histidinol-phosphate aminotransferase: JJN09_02970, JJN09_17610; aromatic-amino-acid transaminase: JJN09_23415.

## Tyrosine biosynthesis, chorismate => arogenate => tyrosine (module M00040, complete in this genome)
Step 1: Chorismate => Prephenate. Reaction R01715 (JJN09_08775, pheA), as in step 1 of module M00024.
Step 2: Prephenate => L-Arogenate. Oxaloacetate + L-Arogenate <=> L-Aspartate + Prephenate (R01731, EC 2.6.1.57). Catalysed by aromatic-amino-acid transaminase: JJN09_23415.
Step 3: L-Arogenate => L-Tyrosine. L-Arogenate + NAD+ <=> L-Tyrosine + CO2 + NADH + H+ (R00732, EC 1.3.1.43). Catalysed by cyclohexadieny/prephenate dehydrogenase / 3-phosphoshikimate 1-carboxyvinyltransferase: JJN09_17615.

## Citrate cycle, first carbon oxidation, oxaloacetate => 2-oxoglutarate (module M00010, complete in this genome)
Step 1: Oxaloacetate + Acetyl-CoA => Citrate. Citrate + CoA <=> Acetyl-CoA + H2O + Oxaloacetate (R00351, EC 2.3.3.1, 2.3.3.5). Catalysed by citrate synthase: gltA (JJN09_24760); 2-methylcitrate synthase: prpC (JJN09_27305).
Step 2: Citrate => Isocitrate. Citrate <=> cis-Aconitate + H2O (R01325, EC 4.2.1.3). Catalysed by aconitate hydratase 2 / 2-methylisocitrate dehydratase: acnB (JJN09_08155); aconitate hydratase A / 2-methylisocitrate dehydratase: acnA (JJN09_10875). Then: Isocitrate <=> cis-Aconitate + H2O (R01900, EC 4.2.1.3). Catalysed by aconitate hydratase 2 / 2-methylisocitrate dehydratase: acnB; aconitate hydratase A / 2-methylisocitrate dehydratase: acnA. Alternatively: Citrate <=> Isocitrate (R01324, EC 4.2.1.3). Catalysed by aconitate hydratase 2 / 2-methylisocitrate dehydratase: acnB; aconitate hydratase A / 2-methylisocitrate dehydratase: acnA.
Step 3: Isocitrate => 2-Oxoglutarate. Isocitrate + NADP+ <=> Oxalosuccinate + NADPH + H+ (R01899, EC 1.1.1.42). Catalysed by isocitrate dehydrogenase: icd (JJN09_09015), JJN09_09020. Then: Oxalosuccinate <=> 2-Oxoglutarate + CO2 (R00268, EC 1.1.1.42). Catalysed by isocitrate dehydrogenase: icd, JJN09_09020. Alternatively: Isocitrate + NADP+ <=> 2-Oxoglutarate + CO2 + NADPH + H+ (R00267, EC 1.1.1.42). Catalysed by isocitrate dehydrogenase: icd, JJN09_09020.

## Proline biosynthesis, glutamate => proline (module M00015, complete in this genome)
Step 1: L-Glutamate => L-Glutamyl 5-phosphate. ATP + L-Glutamate <=> ADP + L-Glutamyl 5-phosphate (R00239, EC 2.7.2.11). Catalysed by glutamate 5-kinase: JJN09_21985.
Step 2: L-Glutamyl 5-phosphate => L-Glutamate 5-semialdehyde. L-Glutamate 5-semialdehyde + Orthophosphate + NADP+ <=> L-Glutamyl 5-phosphate + NADPH + H+ (R03313, EC 1.2.1.41). Catalysed by glutamate-5-semialdehyde dehydrogenase: JJN09_08030, JJN09_22605.
Step 3: L-Glutamate 5-semialdehyde => (S)-1-Pyrroline-5-carboxylate. L-Glutamate 5-semialdehyde <=> (S)-1-Pyrroline-5-carboxylate + H2O (R03314). Non-enzymatic.
Step 4: (S)-1-Pyrroline-5-carboxylate => L-Proline. L-Proline + NADP+ <=> (S)-1-Pyrroline-5-carboxylate + NADPH + H+ (R01251, EC 1.5.1.2). Catalysed by pyrroline-5-carboxylate reductase: JJN09_21195.

## Arginine biosynthesis, ornithine => arginine (module M00844, complete in this genome)
Step 1: Carbamoyl phosphate + L-Ornithine => L-Citrulline. Carbamoyl phosphate + L-Ornithine <=> Orthophosphate + L-Citrulline (R01398, EC 2.1.3.3). Catalysed by ornithine carbamoyltransferase: argF (JJN09_13560), JJN09_14275.
Step 2: L-Citrulline + L-Aspartate => N-(L-Arginino)succinate. ATP + L-Citrulline + L-Aspartate <=> AMP + Diphosphate + N-(L-Arginino)succinate (R01954, EC 6.3.4.5). Catalysed by argininosuccinate synthase: JJN09_13620.
Step 3: N-(L-Arginino)succinate => L-Arginine + Fumarate. N-(L-Arginino)succinate <=> Fumarate + L-Arginine (R01086, EC 4.3.2.1). Catalysed by argininosuccinate lyase: argH (JJN09_05140), argH (JJN09_18915).

## Cysteine biosynthesis, homocysteine + serine => cysteine (module M00338, complete in this genome)
Step 1: L-Serine + L-Homocysteine => L-Cystathionine. L-Serine + L-Homocysteine <=> L-Cystathionine + H2O (R01290, EC 4.2.1.22). Catalysed by cystathionine beta-synthase: JJN09_12560, JJN09_26535.
Step 2: L-Cystathionine => L-Cysteine. L-Cystathionine + H2O <=> L-Cysteine + Ammonia + 2-Oxobutanoate (R01001, EC 4.4.1.1). Catalysed by cystathionine gamma-lyase: JJN09_26530.

## Methionine biosynthesis, aspartate => homoserine => methionine (module M00017, partly present)
Step 1: L-Aspartate => 4-Phospho-L-aspartate. Reaction R00480 (JJN09_14870), as in step 1 of module M00016.
Step 2: 4-Phospho-L-aspartate => L-Aspartate 4-semialdehyde. Reaction R02291 (asd), as in step 2 of module M00016.
Step 3: L-Aspartate 4-semialdehyde => L-Homoserine. Reaction R01773 (JJN09_02210), as in step 3 of module M00018. Alternatively: Reaction R01775 (JJN09_02210), as in step 3 of module M00018.
Step 4: L-Homoserine => O-Succinyl-L-homoserine. Succinyl-CoA + L-Homoserine <=> CoA + O-Succinyl-L-homoserine (R01777, EC 2.3.1.46). Catalysed by homoserine O-acetyltransferase/O-succinyltransferase: JJN09_21210.
Step 5: O-Succinyl-L-homoserine => L-Cystathionine. Reaction R03260. No gene is listed for this step.
Step 6: From the product of step 3: L-Homoserine => O-Phospho-L-homoserine. Reaction R01771 (thrH, JJN09_26230), as in step 4 of module M00018.
Step 7: O-Phospho-L-homoserine => L-Cystathionine. Reaction R13363. No gene is listed for this step.
Step 8: L-Cystathionine => L-Homocysteine. L-Cystathionine + H2O <=> L-Homocysteine + Ammonia + Pyruvate (R01286, EC 4.4.1.13). Catalysed by cysteine-S-conjugate beta-lyase: JJN09_05790.
Step 9: L-Homocysteine => L-Methionine. 5-Methyltetrahydrofolate + L-Homocysteine <=> Tetrahydrofolate + L-Methionine (R00946, EC 2.1.1.13). Catalysed by 5-methyltetrahydrofolate--homocysteine methyltransferase: metH (JJN09_04210). Alternatively: 5-Methyltetrahydropteroyltri-L-glutamate + L-Homocysteine <=> Tetrahydropteroyltri-L-glutamate + L-Methionine (R04405, EC 2.1.1.14). Catalysed by 5-methyltetrahydropteroyltriglutamate--homocysteine methyltransferase: metE (JJN09_13415).

## Tyrosine biosynthesis, chorismate => HPP => tyrosine (module M00025, partly present)
Step 1: Chorismate => Prephenate. Reaction R01715 (JJN09_08775, pheA), as in step 1 of module M00024.
Step 2: Prephenate => 3-(4-Hydroxyphenyl)pyruvate. Prephenate + NAD+ <=> 3-(4-Hydroxyphenyl)pyruvate + CO2 + NADH + H+ (R01728, EC 1.3.1.12). Catalysed by cyclohexadieny/prephenate dehydrogenase / 3-phosphoshikimate 1-carboxyvinyltransferase: JJN09_17615.
Step 3: 3-(4-Hydroxyphenyl)pyruvate => L-Tyrosine. L-Tyrosine + 2-Oxoglutarate <=> 3-(4-Hydroxyphenyl)pyruvate + L-Glutamate (R00734, EC 2.6.1.1, 2.6.1.57, 2.6.1.9). Catalysed by aspartate aminotransferase: JJN09_29175; histidinol-phosphate aminotransferase: JJN09_02970, JJN09_17610; aromatic-amino-acid transaminase: JJN09_23415.

## Isoleucine biosynthesis, pyruvate => 2-oxobutanoate (module M00535, partly present)
Step 1: Pyruvate => (R)-2-Methylmalate. Reaction R07399. No gene is listed for this step.
Step 2: (R)-2-Methylmalate => 2-Methylmaleate. (R)-2-Methylmalate <=> 2-Methylmaleate + H2O (R03896, EC 4.2.1.35). Catalysed by 3-isopropylmalate/(R)-2-methylmalate dehydratase large subunit: leuC (JJN09_12820), leuC (JJN09_23495); 3-isopropylmalate/(R)-2-methylmalate dehydratase small subunit: leuD (JJN09_12815), leuD (JJN09_23500).
Step 3: 2-Methylmaleate => D-erythro-3-Methylmalate. 2-Methylmaleate + H2O <=> D-erythro-3-Methylmalate (R03898, EC 4.2.1.35). Catalysed by 3-isopropylmalate/(R)-2-methylmalate dehydratase large subunit: leuC; 3-isopropylmalate/(R)-2-methylmalate dehydratase small subunit: leuD.
Step 4: D-erythro-3-Methylmalate => 2-Oxobutanoate. 2-Oxobutanoate + CO2 + NADH + H+ <=> D-erythro-3-Methylmalate + NAD+ (R00994, EC 1.1.1.85). Catalysed by 3-isopropylmalate dehydrogenase: leuB (JJN09_23510).

## Further reactions
- N-Acetyl-L-citrulline => L-Citrulline. N-Acetyl-L-citrulline + H2O <=> Acetate + L-Citrulline (R09107, EC 3.5.1.16). Catalysed by acetylornithine deacetylase: argE.
- L-Threonine => 2-Oxobutanoate. L-Threonine <=> 2-Oxobutanoate + Ammonia (R00996, EC 4.3.1.19). Catalysed by threonine dehydratase: ilvA (JJN09_06160), JJN09_11995, ilvA (JJN09_21500); L-serine/L-threonine ammonia-lyase: JJN09_08675.
- L-Methionine => S-Adenosyl-L-methionine. Orthophosphate + Diphosphate + S-Adenosyl-L-methionine <=> ATP + L-Methionine + H2O (R00177, EC 2.5.1.6). Catalysed by S-adenosylmethionine synthetase: JJN09_20950.
- D-Fructose 1,6-bisphosphate <=> D-Glyceraldehyde 3-phosphate. D-Fructose 1,6-bisphosphate <=> Glycerone phosphate + D-Glyceraldehyde 3-phosphate (R01068, EC 4.1.2.13). Catalysed by fructose-bisphosphate aldolase, class II: fba (JJN09_20915).
- L-Arogenate => L-Phenylalanine. L-Arogenate <=> L-Phenylalanine + H2O + CO2 (R00691, EC 4.2.1.51, 4.2.1.91). Catalysed by cyclohexadienyl dehydratase: JJN09_10210; chorismate mutase / prephenate dehydratase: pheA.
- L-Serine => O-Acetyl-L-serine. L-Serine + Acetyl-CoA <=> O-Acetyl-L-serine + CoA (R00586, EC 2.3.1.30). Catalysed by serine O-acetyltransferase: cysE (JJN09_13065), JJN09_25705.
- D-Ribose 5-phosphate => 5-Phospho-alpha-D-ribose 1-diphosphate. ATP + D-Ribose 5-phosphate <=> AMP + 5-Phospho-alpha-D-ribose 1-diphosphate (R01049, EC 2.7.6.1). Catalysed by ribose-phosphate pyrophosphokinase: JJN09_27940.
- L-Aspartate 4-semialdehyde => L-2,4-Diaminobutanoate. L-Glutamate + L-Aspartate 4-semialdehyde <=> 2-Oxoglutarate + L-2,4-Diaminobutanoate (R06977, EC 2.6.1.76). Catalysed by diaminobutyrate-2-oxoglutarate transaminase: JJN09_18300.
- Pyruvate => Oxaloacetate. ATP + Pyruvate + HCO3- <=> ADP + Orthophosphate + Oxaloacetate (R00344, EC 6.4.1.1). Catalysed by pyruvate carboxylase subunit A: JJN09_19800; pyruvate carboxylase subunit B: oadA (JJN09_19795).
- 3-Methyl-2-oxobutanoic acid => alpha-Isopropylmalate. alpha-Isopropylmalate + CoA <=> Acetyl-CoA + 3-Methyl-2-oxobutanoic acid + H2O (R01213, EC 2.3.3.13). Catalysed by 2-isopropylmalate synthase: leuA (JJN09_13165).
- alpha-Isopropylmalate => (2R,3S)-3-Isopropylmalate. (2R,3S)-3-Isopropylmalate <=> alpha-Isopropylmalate (R10170, EC 4.2.1.33). Catalysed by 3-isopropylmalate/(R)-2-methylmalate dehydratase large subunit: leuC; 3-isopropylmalate/(R)-2-methylmalate dehydratase small subunit: leuD.
- (2R,3S)-3-Isopropylmalate => 4-Methyl-2-oxopentanoate. (2R,3S)-3-Isopropylmalate + NAD+ <=> 4-Methyl-2-oxopentanoate + CO2 + NADH + H+ (R10052, EC 1.1.1.85). Catalysed by 3-isopropylmalate dehydrogenase: leuB.
- L-Aspartate <=> Oxaloacetate. L-Aspartate + 2-Oxoglutarate <=> Oxaloacetate + L-Glutamate (R00355, EC 2.6.1.1). Catalysed by aspartate aminotransferase: JJN09_29175.
- L-Aspartate => L-Asparagine. ATP + L-Aspartate + L-Glutamine + H2O <=> AMP + Diphosphate + L-Asparagine + L-Glutamate (R00578, EC 6.3.5.4). Catalysed by asparagine synthase (glutamine-hydrolysing): JJN09_17430.
- L-Glutamate => L-Glutamine. ATP + L-Glutamate + Ammonia <=> ADP + Orthophosphate + L-Glutamine (R00253, EC 6.3.1.2). Catalysed by glutamine synthetase: JJN09_05260, JJN09_11030, JJN09_11455, JJN09_11540, JJN09_14950, JJN09_18500, JJN09_18510, glnA (JJN09_25185).
- L-Glutamine => L-Glutamate. 2 L-Glutamate + NADP+ <=> L-Glutamine + 2-Oxoglutarate + NADPH + H+ (R00114, EC 1.4.1.13). Catalysed by glutamate synthase (NADPH) large chain: gltB (JJN09_16415); glutamate synthase (NADPH) small chain: JJN09_16410.
- L-Threonine <=> Glycine. L-Threonine <=> Glycine + Acetaldehyde (R00751, EC 4.1.2.48). Catalysed by threonine aldolase: ltaE (JJN09_14860), JJN09_20685.
- Glycine <=> L-Serine. 5,10-Methylenetetrahydrofolate + Glycine + H2O <=> Tetrahydrofolate + L-Serine (R00945, EC 2.1.2.1). Catalysed by glycine hydroxymethyltransferase: JJN09_20675, JJN09_22085.
- L-Serine => Pyruvate. L-Serine <=> Pyruvate + Ammonia (R00220, EC 4.3.1.17, 4.3.1.19). Catalysed by L-serine dehydratase: JJN09_02735, JJN09_14245, JJN09_20800; threonine dehydratase: ilvA, JJN09_11995; L-serine/L-threonine ammonia-lyase: JJN09_08675.
- 2-Oxoglutarate <=> L-Glutamate. L-Alanine + 2-Oxoglutarate <=> Pyruvate + L-Glutamate (R00258, EC 2.6.1.2). Catalysed by alanine-synthesizing transaminase: JJN09_18030.
- (S)-1-Pyrroline-5-carboxylate => L-Proline. L-Proline + NAD+ <=> (S)-1-Pyrroline-5-carboxylate + NADH + H+ (R01248, EC 1.5.1.2). Catalysed by pyrroline-5-carboxylate reductase: JJN09_21195.
- L-Phenylalanine => L-Tyrosine. Tetrahydrobiopterin + L-Phenylalanine + Oxygen <=> Dihydrobiopterin + L-Tyrosine + H2O (R01795, EC 1.14.16.1). Catalysed by phenylalanine-4-hydroxylase: JJN09_29185.
- O-Acetyl-L-serine => S-Sulfo-L-cysteine. O-Acetyl-L-serine + Thiosulfate <=> S-Sulfo-L-cysteine + Acetate (R03132, EC 2.5.1.144). Catalysed by S-sulfo-L-cysteine synthase (O-acetyl-L-serine-dependent): cysM (JJN09_16820).
- L-Histidinol => L-Histidine. L-Histidinol + 2 NAD+ + H2O <=> L-Histidine + 2 NADH + 2 H+ (R01158, EC 1.1.1.23). Catalysed by histidinol dehydrogenase: hisD.
- L-Leucine <=> 4-Methyl-2-oxopentanoate. L-Leucine + 2-Oxoglutarate <=> 4-Methyl-2-oxopentanoate + L-Glutamate (R01090, EC 2.6.1.42). Catalysed by branched-chain amino acid aminotransferase: JJN09_08490.

## Modules complete in this genome
- Valine/isoleucine biosynthesis, pyruvate => valine / 2-oxobutanoate => isoleucine (M00019)
- Serine biosynthesis, glycerate-3P => serine (M00020)
- Cysteine biosynthesis, serine => cysteine (M00021)
- Shikimate pathway, phosphoenolpyruvate + erythrose-4P => chorismate (M00022)
- Tryptophan biosynthesis, chorismate => tryptophan (M00023)
- Phenylalanine biosynthesis, chorismate => phenylpyruvate => phenylalanine (M00024)
- Histidine biosynthesis, PRPP => histidine (M00026)
- Ornithine biosynthesis, glutamate => ornithine (M00028)
- Tyrosine biosynthesis, chorismate => arogenate => tyrosine (M00040)
- Cysteine biosynthesis, homocysteine + serine => cysteine (M00338)
- Citrate cycle, first carbon oxidation, oxaloacetate => 2-oxoglutarate (M00010)
- Glycolysis, core module involving three-carbon compounds (M00002)
- PRPP biosynthesis, ribose-5P => PRPP (M00005)
- Pentose phosphate pathway, non-oxidative phase, fructose-6P => ribose-5P (M00007)
- Proline biosynthesis, glutamate => proline (M00015)
- Lysine biosynthesis, succinyl-DAP pathway, aspartate => lysine (M00016)
- Threonine biosynthesis, aspartate => homoserine => threonine (M00018)
- Isoleucine biosynthesis, threonine => 2-oxobutanoate => isoleucine (M00570)
- Leucine biosynthesis, 2-oxoisovalerate => 2-oxoisocaproate (M00432)
- Arginine biosynthesis, ornithine => arginine (M00844)
